Amino sugar and nucleotide sugar metabolism in Gardnerella vaginalis
Subsystem of 2702.522 (emmamglass/bacterialvaginosis_interactions), a genome-scale metabolic model of Gardnerella vaginalis. It holds 12 reactions and 13 genes.
The model file names no subsystems; reactions are grouped by the subsystem or pathway that their identifiers have in BiGG, VMH, KEGG or MetaCyc, so a group may be only a fragment of its pathway.
The model names genes by KEGG entries, such as acel:acsn021_26320. These are probably homologs, not this organism's own genes.

1. chitobiose N-acetylglucosaminohydrolase (rxn15005_c), EC 3.2.1.52
   Chitobiose + H2O <-> 2 N-Acetyl-beta-D-glucosamine  (cytosol)
   Genes: acel:acsn021_26320 or air:NCTC12972_01135 or vig:BKP57_05100 or gdj:Gdia_1396

2. Udp-4-Deoxy-4-Formamido-L-Arabinose:Undecaprenyl-Phosphate 4-Deoxy-4-Formamido-L-Arabinosyltransferase (rxn07476_c), EC 2.4.2.-, 2.7.8.30
   Undecaprenylphosphate + UDP-L-Ara4FN + H+ <-> Undecaprenyl phosphate alpha-L-Ara4FN + UDP  (cytosol)
   Genes: pmai:CF386_10915

3. UDP-N-acetylmuramate:NADP+ oxidoreductase (rxn02285_c), EC 1.1.1.158, 1.3.1.98
   UDP-MurNAc + NADP <-> NADPH + H+ + UDP-N-acetylglucosamine enolpyruvate  (cytosol)
   Genes: gvh:HMPREF9231_0227

4. UDP-N-acetylmuramate:NADP+ oxidoreductase (rxn02284_c), EC 1.1.1.158, 1.3.1.98
   UDP-MurNAc + NAD <-> NADH + H+ + UDP-N-acetylglucosamine enolpyruvate  (cytosol)
   Genes: gvh:HMPREF9231_0227

5. N-Acetyl-D-glucosamine-6-phosphate amidohydrolase (rxn01484_c), EC 3.5.1.25
   N-Acetyl-D-glucosamine 6-phosphate + H2O <-> Acetate + D-Glucosamine phosphate  (cytosol)
   Genes: gvh:HMPREF9231_0061

6. D-Glucosamine-6-Phosphate Aminohydrolase (Ketol Isomerizing) (rxn15061_c), EC 3.5.99.6
   H2O + D-Glucosamine phosphate <-> NH3 + 6-O-phosphonato-beta-D-fructofuranose  (cytosol)
   Genes: gvh:HMPREF9231_0060

7. Glucosamine-Phosphate N-Acetyltransferase (rxn33205_c), EC 2.3.1.4
   Acetyl-CoA + D-Glucosamine phosphate -> CoA + H+ + N-Acetyl-D-glucosamine 6-phosphate  (cytosol)
   Genes: taa:NMY3_00921

8. N-Acetyl-D-glucosamine 6-phosphate 2-epimerase (rxn01506_c), EC 5.1.3.9
   N-Acetyl-D-glucosamine 6-phosphate <-> N-Acetylmannosamine 6-phosphate  (cytosol)
   Genes: gvg:HMPREF0421_20175

9. Phosphoglucosamine Mutase (rxn32450_c), EC 5.4.2.10
   D-Glucosamine phosphate <-> D-Glucosamine1-phosphate  (cytosol)
   Genes: gvh:HMPREF9231_1123

10. Glucosamine-1-Phosphate N-Acetyltransferase (rxn30020_c), EC 2.3.1.157
   D-Glucosamine1-phosphate + Acetyl-CoA -> CoA + H+ + N-Acetyl-D-glucosamine1-phosphate  (cytosol)
   Genes: gvh:HMPREF9231_0599

11. Udp-N-Acetylglucosamine Diphosphorylase (rxn30068_c), EC 2.7.7.23
   UTP + N-Acetyl-D-glucosamine1-phosphate <-> PPi + UDP-N-acetylglucosamine  (cytosol)
   Genes: gvh:HMPREF9231_0599

12. Phosphoenolpyruvate:Udp-N-Acetyl-D-Glucosamine 1-Carboxyvinyl-Transferase (rxn00461_c), EC 2.5.1.7
   UDP-N-acetylglucosamine + Phosphoenolpyruvate -> UDP-N-acetylglucosamine enolpyruvate + Phosphate  (cytosol)
   Genes: gvh:HMPREF9231_1225

Genes: gvh:HMPREF9231_0061, acel:acsn021_26320, air:NCTC12972_01135, vig:BKP57_05100, gdj:Gdia_1396, pmai:CF386_10915, gvh:HMPREF9231_0060, gvh:HMPREF9231_1225, gvh:HMPREF9231_0599, gvg:HMPREF0421_20175, gvh:HMPREF9231_0227, taa:NMY3_00921, gvh:HMPREF9231_1123